A KEGG organism pathway
Organism: Vibrio sp. HB236076 (Prokaryotes > Bacteria > other Gammaproteobacteria > Vibrio)
Derived from the reference map by orthology, which does not show that the pathway is active here.
Only part of this genome's gene assignments is listed here.

Reactions:
- Succinate + Quinone => Fumarate + Hydroquinone. Quinone + Succinate <=> Hydroquinone + Fumarate (R02164, EC 1.3.5.1). Catalysed by succinate dehydrogenase flavoprotein subunit: sdhA (AB0763_09425); succinate dehydrogenase cytochrome b subunit: sdhC (AB0763_09435); succinate dehydrogenase membrane anchor subunit: sdhD (AB0763_09430).

Other genes on the map:
- cydX (AB0763_05955): cytochrome bd-I ubiquinol oxidase subunit X [K00424; EC 7.1.1.7]
- cydA (AB0763_05945): cytochrome bd ubiquinol oxidase subunit I [K00425; EC 7.1.1.7]
- cydB (AB0763_05950): cytochrome bd ubiquinol oxidase subunit II [K00426; EC 7.1.1.7]
- ppk1 (AB0763_03980): polyphosphate kinase [K00937; EC 2.7.4.1]
- ppa (AB0763_01435): inorganic pyrophosphatase [K01507; EC 3.6.1.1]
- atpB (AB0763_13220): F-type H+-transporting ATPase subunit a [K02108]
- atpF (AB0763_13210): F-type H+-transporting ATPase subunit b [K02109]
- atpE (AB0763_13215): F-type H+-transporting ATPase subunit c [K02110]
- atpA (AB0763_13200): F-type H+/Na+-transporting ATPase subunit alpha [K02111; EC 7.1.2.2, 7.2.2.1]
- atpD (AB0763_13190): F-type H+/Na+-transporting ATPase subunit beta [K02112; EC 7.1.2.2, 7.2.2.1]
- atpH (AB0763_13205): F-type H+-transporting ATPase subunit delta [K02113]
- atpG (AB0763_13195): F-type H+-transporting ATPase subunit gamma [K02115]
- cyoE (AB0763_01750): heme o synthase [K02257; EC 2.5.1.141]
- cyoE (AB0763_14910): heme o synthase [K02257; EC 2.5.1.141]
- cyoA (AB0763_01730): cytochrome o ubiquinol oxidase subunit II [K02297; EC 7.1.1.3]
- cyoA (AB0763_14930): cytochrome o ubiquinol oxidase subunit II [K02297; EC 7.1.1.3]
- cyoC (AB0763_01740): cytochrome o ubiquinol oxidase subunit III [K02299]
- cyoC (AB0763_14920): cytochrome o ubiquinol oxidase subunit III [K02299]
- cyoD (AB0763_01745): cytochrome o ubiquinol oxidase subunit IV [K02300]
- cyoD (AB0763_14915): cytochrome o ubiquinol oxidase subunit IV [K02300]

This pathway is Oxidative phosphorylation - Vibrio sp. HB236076.
KEGG pathway vih00190
Class: Metabolism > Energy metabolism

Modules complete in this genome:
- Cytochrome bd ubiquinol oxidase (M00153)
- Succinate dehydrogenase, prokaryotes (M00149)
- F-type ATPase, prokaryotes and chloroplasts (M00157)
